One subsystem of AGORA2 Streptococcus pneumoniae SPAR95, a genome-scale metabolic model of Streptococcus pneumoniae SPAR95, version 2.01: 12 reactions and 9 genes.

1. aspartate kinase, irreversible
   L-aspartate + ATP → 4-Phospho-L-aspartate + ADP  (cytosol)
   Genes: 1159212.3.397.peg

2. aspartate-semialdehyde dehydrogenase, EC 1.2.1.11
   L-Aspartate 4-semialdehyde + NADP+ + phosphate ⇌ 4-Phospho-L-aspartate + H+ + NADPH  (cytosol)
   Genes: 1159212.3.1364_2.peg
   MetaNetX MNXR832

3. Choline sulfate sulfohydrolase, EC 3.1.6.6
   Choline sulfate + H2O → Choline + H+ + sulfate  (cytosol)
   Genes: SPAR95_RS11555
   MetaNetX MNXR1156

4. homoserine dehydrogenase (NADH), EC 1.1.1.3
   L-homoserine + NAD+ ⇌ L-Aspartate 4-semialdehyde + H+ + NADH  (cytosol)
   Genes: 1159212.3.1065.peg
   MetaNetX MNXR3044

5. homoserine dehydrogenase (NADPH), EC 1.1.1.3
   L-homoserine + NADP+ ⇌ L-Aspartate 4-semialdehyde + H+ + NADPH  (cytosol)
   Genes: 1159212.3.1065.peg
   MetaNetX MNXR3045

6. homoserine kinase, EC 2.7.1.39
   ATP + L-homoserine → ADP + H+ + O-phosphonato-L-homoserine(2-)  (cytosol)
   Genes: 1159212.3.1066_6.peg
   Rhea 13988; KEGG R01771; MetaNetX MNXR100737

7. Threonine Synthase, EC 4.2.3.1
   H2O + O-phosphonato-L-homoserine(2-) → phosphate + L-threonine  (cytosol)
   Genes: 1159212.3.1877.peg
   KEGG R01466; MetaNetX MNXR104846

8. L-Threonine Deaminase, EC 4.3.1.19
   L-threonine → 2-Oxobutanoate + Ammonium  (cytosol)
   Genes: 1159212.3.432_1.peg
   KEGG R00996; MetaNetX MNXR104714

9. 3-Phospho-D-glycerateNAD+ 2-oxidoreductase, EC 1.1.1.95
   3-Phospho-D-glycerate + NAD+ ⇌ 3-phosphonatooxypyruvate(3-) + H+ + NADH  (cytosol)
   MetaNetX MNXR4184

10. Phosphoserine Transaminase, EC 2.6.1.52
   3-phosphonatooxypyruvate(3-) + L-glutamate → 2-Oxoglutarate + O-Phospho-L-serine  (cytosol)
   Rhea 14332; KEGG R04173; MetaNetX MNXR103225

11. Phosphoserine Phosphatase (L-Serine), EC 3.1.3.3
   H2O + O-Phospho-L-serine → phosphate + L-serine  (cytosol)
   Genes: 1159212.3.1199_4.peg
   Rhea 21211; KEGG R00582; MetaNetX MNXR103260

12. Glycine Hydroxymethyltransferase, Reversible, EC 2.1.2.1
   L-serine + 5,6,7,8-Tetrahydrofolate ⇌ Glycine + H2O + 5,10-Methylenetetrahydrofolate  (cytosol)
   Genes: 1159212.3.1354.peg
   Rhea 15484; KEGG R00945; MetaNetX MNXR100142

Subsystem: Glycine, serine, alanine, and threonine metabolism